One subsystem of draftMeliloti (diCenzo-GC/Tn-Core), a genome-scale metabolic model of an organism or community that the file does not name: 23 reactions and 47 genes.
The model file names no subsystems; reactions are grouped by the subsystem or pathway that their identifiers have in BiGG, VMH, KEGG or MetaCyc, so a group may be only a fragment of its pathway.

1. ATP oxaloacetate carboxy lyase transphosphorylatingphosphoenolpyruvate forming, EC 4.1.1.49
   ATP + Oxaloacetate => ADP + CO2 + Phosphoenolpyruvate  (cytosol)
   Genes: smc02562
   Note: PROTEIN_ASSOCIATION:smc02562

2. ITP oxaloacetate carboxy lyase adding ITP phosphoenolpyruvate forming, EC 4.1.1.32
   Oxaloacetate + ITP <=> CO2 + Phosphoenolpyruvate + IDP  (cytosol)
   Genes: smc01161
   Note: PROTEIN_ASSOCIATION:smc01161

3. ATP pyruvate 2 O phosphotransferase, EC 2.7.1.40
   ATP + Pyruvate <=> H+ + ADP + Phosphoenolpyruvate  (cytosol)
   Genes: smc04005
   Note: PROTEIN_ASSOCIATION:smc04005

4. 2 phospho D glycerate hydro lyase phosphoenolpyruvate forming, EC 4.2.1.11
   2-Phospho-D-glycerate <=> H2O + Phosphoenolpyruvate  (cytosol)
   Genes: smc01028
   Note: PROTEIN_ASSOCIATION:smc01028

5. GTP oxaloacetate carboxy lyase adding GTPphosphoenolpyruvate forming, EC 4.1.1.32
   Oxaloacetate + GTP => CO2 + Phosphoenolpyruvate + GDP  (cytosol)
   Genes: smc01161
   Note: PROTEIN_ASSOCIATION:smc01161

6. (S)-Lactate:NAD+ oxidoreductase, EC 1.1.1.27
   NAD + L-Lactate <=> H+ + Pyruvate + NADH  (cytosol)
   Genes: (smb20850 or smb20858 or sma0404 or smc01740 or smc01712) or (smb20850 or smb20858 or smc01740 or sma0404 or smc01712)
   Note: PROTEIN_ASSOCIATION:((smb20850 or smb20858 or sma0404 or smc01740 or smc01712) or (smb20850 or smb20858 or smc01740 or sma0404 or smc01712))

7. pyruvate thiamin diphosphate acetaldehydetransferase decarboxylating, EC 1.2.4.1, 2.2.1.6, 4.1.1.1
   H+ + TPP + Pyruvate => CO2 + 2-Hydroxyethyl-ThPP  (cytosol)
   Genes: (smc01431 and (smc01430 or smb20400)) or (smc01031 and smc01030)
   Note: PROTEIN_ASSOCIATION:((smc01431 and (smc01430 or smb20400)) or (smc01031 and smc01030))

8. 2-(alpha-Hydroxyethyl)thiamine diphosphate:lipoamide, EC 1.2.4.1
   Lipoamide + 2-Hydroxyethyl-ThPP <=> TPP + S-Acetyldihydrolipoamide  (cytosol)
   Genes: smc01030 and smc01031
   Note: PROTEIN_ASSOCIATION:(smc01030 and smc01031)

9. acetyl-CoA:enzyme N6-(dihydrolipoyl)lysine S-acetyltransferase, EC 2.3.1.12
   Acetyl-CoA + Dihydrolipoamide <=> CoA + S-Acetyldihydrolipoamide  (cytosol)
   Genes: smc01032
   Note: PROTEIN_ASSOCIATION:smc01032

10. 2-Phospho-D-glycerate 2,3-phosphomutase, EC 5.4.2.1, 5.4.2.11, 5.4.2.12
   2-Phospho-D-glycerate <=> 3-Phosphoglycerate  (cytosol)
   Genes: smc02838
   Note: PROTEIN_ASSOCIATION:smc02838

11. ATP:3-phospho-D-glycerate 1-phosphotransferase, EC 2.7.2.3
   ATP + 3-Phosphoglycerate <=> ADP + 1,3-Bisphospho-D-glycerate  (cytosol)
   Genes: smc03981
   Note: PROTEIN_ASSOCIATION:smc03981

12. D-Glyceraldehyde-3-phosphate:NAD+ oxidoreductase(phosphorylating), EC 1.2.1.12, 1.2.1.59
   Phosphate + NAD + Glyceraldehyde3-phosphate <=> H+ + NADH + 1,3-Bisphospho-D-glycerate  (cytosol)
   Genes: smc03979
   Note: PROTEIN_ASSOCIATION:smc03979

13. 3 phospho D glycerate 1 2 phosphomutase, EC 5.4.2.1, 5.4.2.4
   H+ + 1,3-Bisphospho-D-glycerate <=> DPG  (cytosol)
   Genes: smb21081
   Note: PROTEIN_ASSOCIATION:smb21081

14. D-Glyceraldehyde-3-phosphate:NADP+ oxidoreductase(phosphorylating), EC 1.2.1.13, 1.2.1.59
   H+ + NADPH + 1,3-Bisphospho-D-glycerate => Phosphate + NADP + Glyceraldehyde3-phosphate  (cytosol)
   Genes: smc03979 or (smc02780 or sma1848 or sma0260 or smb21185 or smb20424 or sma0805 or sma0052)
   Note: PROTEIN_ASSOCIATION:(smc03979 or (smc02780 or sma1848 or sma0260 or smb21185 or smb20424 or sma0805 or sma0052))

15. D glyceraldehyde 3 phosphate aldose ketose isomerase, EC 5.3.1.1
   Glyceraldehyde3-phosphate <=> Glycerone-phosphate  (cytosol)
   Genes: smc01023 or smc01614
   Note: PROTEIN_ASSOCIATION:(smc01023 or smc01614)

16. Ethanol:NAD+ oxidoreductase, EC 1.1.1.1, 1.1.1.71
   NAD + Ethanol <=> H+ + NADH + Acetaldehyde  (cytosol)
   Genes: (smb20388 or smc01816 or sma1296 or smc04270 or smc00680 or smc01582) or (smc01816 or sma1296 or smc01582 or smc00680 or smc04270 or smb20388)
   Note: PROTEIN_ASSOCIATION:((smb20388 or smc01816 or sma1296 or smc04270 or smc00680 or smc01582) or (smc01816 or sma1296 or smc01582 or smc00680 or smc04270 or smb20388))

17. Acetaldehyde:NAD+ oxidoreductase, EC 1.2.1.3, 1.2.1.5
   H2O + NAD + Acetaldehyde => 2 H+ + NADH + Acetate  (cytosol)
   Genes: smc02689 or sma0796 or smc01588 or sma0220 or sma1844 or smb21301
   Note: PROTEIN_ASSOCIATION:(smc02689 or sma0796 or smc01588 or sma0220 or sma1844 or smb21301)

18. Acetate:CoA ligase (AMP-forming), EC 6.2.1.1
   ATP + CoA + Acetate <=> PPi + H+ + Acetyl-CoA + AMP  (cytosol)
   Genes: smc00741 or smc04095 or smc04093
   Note: PROTEIN_ASSOCIATION:(smc00741 or smc04095 or smc04093)

19. alpha-D-Glucose 1-phosphate 1,6-phosphomutase, EC 5.4.2.2, 5.4.2.5
   Glucose-1-phosphate <=> D-glucose-6-phosphate  (cytosol)
   Genes: smc03925
   Note: PROTEIN_ASSOCIATION:smc03925

20. alpha-D-Glucose 6-phosphate ketol-isomerase, EC 5.1.3.15, 5.3.1.9
   D-glucose-6-phosphate <=> beta-D-Glucose 6-phosphate  (cytosol)
   Genes: smc02163
   Note: PROTEIN_ASSOCIATION:smc02163

21. beta-D-Glucose 6-phosphate ketol-isomerase, EC 5.3.1.9
   beta-D-Glucose 6-phosphate <=> D-fructose-6-phosphate  (cytosol)
   Genes: smc02163
   Note: PROTEIN_ASSOCIATION:smc02163

22. ATP beta D glucose 6 phosphotransferase, EC 2.7.1.1, 2.7.1.2
   ATP + beta-D-Glucose <=> H+ + ADP + beta-D-Glucose 6-phosphate  (cytosol)
   Genes: smc02835
   Note: PROTEIN_ASSOCIATION:smc02835

23. D glucose 1 epimerase, EC 5.1.3.3
   D-Glucose <=> beta-D-Glucose  (cytosol)
   Genes: smc03798
   Note: PROTEIN_ASSOCIATION:smc03798

Subsystem: Glycolysis / Gluconeogenesis